output_orthofinder_from_LF82 (PaulineGHG/aucomana): guanosine deoxyribonucleotides de novo biosynthesis II
Organism: an organism or community that the file does not name
3 reactions and 6 genes.

reaction | equation | compartment | EC | gene rule | PMID
GDPREDUCT-RXN: ribonucleoside-diphosphate reductase 2 | GDP + a reduced thioredoxin -> dGDP + an oxidized thioredoxin + H2O | cytosol | - | (ECIAI1_2771) or (ECIAI1_2772) or (ECIAI1_2312) or (ECIAI1_2313) | -
DGDPKIN-RXN: Nucleoside diphosphate kinase | dGDP + ATP -> dGTP + ADP | cytosol | - | ECIAI1_2570 | -
RXN0-746: Anaerobic ribonucleoside-triphosphate reductase | formate + GTP + H+ -> dGTP + CO2 + H2O | cytosol | - | ECIAI1_4470 | -